A KEGG organism pathway
Organism: Sphingomonas aliaeris (Prokaryotes > Bacteria > Alphaproteobacteria > Sphingomonas)
The steps and any description are KEGG's general ones. This genome's genes are matched to them by orthology.

[Reaction sequence 1]
(1) ADP => dADP. dADP + Thioredoxin disulfide + H2O <=> Thioredoxin + ADP (R02017, EC 1.17.4.1). Catalysed by ribonucleoside-diphosphate reductase alpha chain: H5J25_04995; ribonucleoside-diphosphate reductase beta chain: H5J25_05015.
(2) dADP <=> dATP. ATP + dADP <=> ADP + dATP (R01137, EC 2.7.4.6). Catalysed by nucleoside-diphosphate kinase: ndk (H5J25_09390).
(3) New starting compound: GDP => dGDP. dGDP + Thioredoxin disulfide + H2O <=> GDP + Thioredoxin (R02019, EC 1.17.4.1). Catalysed by ribonucleoside-diphosphate reductase alpha chain: H5J25_04995; ribonucleoside-diphosphate reductase beta chain: H5J25_05015.
(4) dGDP <=> dGTP. ATP + dGDP <=> ADP + dGTP (R01857, EC 2.7.4.6). Catalysed by nucleoside-diphosphate kinase: ndk.
(5) New starting compound: CDP => dCDP. dCDP + Thioredoxin disulfide + H2O <=> Thioredoxin + CDP (R02024, EC 1.17.4.1). Catalysed by ribonucleoside-diphosphate reductase alpha chain: H5J25_04995; ribonucleoside-diphosphate reductase beta chain: H5J25_05015.
(6) dCDP <=> dCTP. ATP + dCDP <=> ADP + dCTP (R02326, EC 2.7.4.6). Catalysed by nucleoside-diphosphate kinase: ndk.
(7) New starting compound: UDP <=> dUDP. dUDP + Thioredoxin disulfide + H2O <=> Thioredoxin + UDP (R02018, EC 1.17.4.1). Catalysed by ribonucleoside-diphosphate reductase alpha chain: H5J25_04995; ribonucleoside-diphosphate reductase beta chain: H5J25_05015.
(8) dUDP <=> dUTP. ATP + dUDP <=> ADP + dUTP (R02331, EC 2.7.4.6). Catalysed by nucleoside-diphosphate kinase: ndk.

[Reaction sequence 2]
(1) UDP <=> dUDP. Reaction R02018 (H5J25_04995, H5J25_05015), as in step 7 of reaction sequence 1.
(2) dUDP <=> dUTP. Reaction R02331 (ndk), as in step 8 of reaction sequence 1.
(3) dUTP => dUMP. dUTP + H2O <=> dUMP + Diphosphate (R02100, EC 3.6.1.23). Catalysed by dUTP diphosphatase: dut (H5J25_07650).
(4) dUMP => dTMP. dUMP + 5,10-Methylenetetrahydrofolate <=> Dihydrofolate + dTMP (R02101, EC 2.1.1.45). Catalysed by thymidylate synthase: thyA (H5J25_06365).
(5) dTMP => dTDP. ATP + dTMP <=> ADP + dTDP (R02094, EC 2.7.4.9). Catalysed by dTMP kinase: H5J25_09225.
(6) dTDP <=> dTTP. ATP + dTDP <=> ADP + dTTP (R02093, EC 2.7.4.6). Catalysed by nucleoside-diphosphate kinase: ndk.

[Reaction sequence 3]
(1) IMP => Xanthosine 5'-phosphate. IMP + NAD+ + H2O <=> Xanthosine 5'-phosphate + NADH + H+ (R01130, EC 1.1.1.205). Catalysed by IMP dehydrogenase: guaB (H5J25_09440).
(2) Xanthosine 5'-phosphate => GMP. ATP + Xanthosine 5'-phosphate + Ammonia <=> AMP + Diphosphate + GMP (R01230, EC 6.3.5.2). Catalysed by GMP synthase (glutamine-hydrolysing): guaA (H5J25_06135). Alternatively: ATP + Xanthosine 5'-phosphate + L-Glutamine + H2O <=> AMP + Diphosphate + GMP + L-Glutamate (R01231, EC 6.3.5.2). Catalysed by GMP synthase (glutamine-hydrolysing): guaA.
(3) GMP <=> GDP. ATP + GMP <=> ADP + GDP (R00332, EC 2.7.4.8). Catalysed by guanylate kinase: gmk (H5J25_16070).
(4) GDP <=> GTP. ATP + GDP <=> ADP + GTP (R00330, EC 2.7.4.6). Catalysed by nucleoside-diphosphate kinase: ndk.

[Reaction sequence 4]
(1) UMP <=> UDP. ATP + UMP <=> ADP + UDP (R00158, EC 2.7.4.22). Catalysed by uridylate kinase: H5J25_09125.
(2) UDP <=> UTP. ATP + UDP <=> ADP + UTP (R00156, EC 2.7.4.6). Catalysed by nucleoside-diphosphate kinase: ndk.
(3) UTP => CTP. ATP + UTP + Ammonia <=> ADP + Orthophosphate + CTP (R00571, EC 6.3.4.2). Catalysed by CTP synthase: H5J25_09945. Alternatively: ATP + UTP + L-Glutamine + H2O <=> ADP + Orthophosphate + CTP + L-Glutamate (R00573, EC 6.3.4.2). Catalysed by CTP synthase: H5J25_09945.
(4) CTP <=> CDP. ATP + CDP <=> ADP + CTP (R00570, EC 2.7.4.6). Catalysed by nucleoside-diphosphate kinase: ndk.

[Reaction sequence 5 (genes listed for only part of it)]
(1) IMP => N6-(1,2-Dicarboxyethyl)-AMP. GTP + IMP + L-Aspartate <=> GDP + Orthophosphate + N6-(1,2-Dicarboxyethyl)-AMP (R01135, EC 6.3.4.4). Catalysed by adenylosuccinate synthase: H5J25_03285.
(2) N6-(1,2-Dicarboxyethyl)-AMP => AMP. Reaction R01083. No gene is listed for this step.
(3) AMP <=> ADP. ATP + AMP <=> 2 ADP (R00127, EC 2.7.4.3). Catalysed by adenylate kinase: H5J25_06085.
(4) ADP <=> ATP. ATP + NDP <=> ADP + Nucleoside triphosphate (R00331, EC 2.7.4.6). Catalysed by nucleoside-diphosphate kinase: ndk.

[Reaction sequence 6 (genes listed for only part of it)]
(1) GMP => Guanosine. Reaction R01227. No gene is listed for this step.
(2) Guanosine <=> Guanine. Guanosine + Orthophosphate <=> Guanine + alpha-D-Ribose 1-phosphate (R02147, EC 2.4.2.1). Catalysed by purine-nucleoside/S-methyl-5'-thioadenosine phosphorylase / adenosine deaminase: pgeF (H5J25_01005).
(3) Guanine => Xanthine. Guanine + H2O <=> Xanthine + Ammonia (R01676, EC 3.5.4.3). Catalysed by guanine deaminase: guaD (H5J25_11840).
(4) Xanthine => Urate. Xanthine + NAD+ + H2O <=> Urate + NADH + H+ (R02103, EC 1.17.1.4). Catalysed by xanthine dehydrogenase YagR molybdenum-binding subunit: H5J25_00535, H5J25_10465, H5J25_14965; xanthine dehydrogenase YagS FAD-binding subunit: H5J25_10470, H5J25_14970; xanthine dehydrogenase small subunit: xdhA (H5J25_11855); xanthine dehydrogenase large subunit: xdhB (H5J25_11850); xanthine dehydrogenase YagT iron-sulfur-binding subunit: paoA (H5J25_10475), H5J25_13590, H5J25_14975.

[Further reactions]
Adenosine => Inosine. Adenosine + H2O <=> Inosine + Ammonia (R01560, EC 3.5.4.4). Catalysed by purine-nucleoside/S-methyl-5'-thioadenosine phosphorylase / adenosine deaminase: pgeF.
Inosine <=> Hypoxanthine. Inosine + Orthophosphate <=> Hypoxanthine + alpha-D-Ribose 1-phosphate (R01863, EC 2.4.2.1). Catalysed by purine-nucleoside/S-methyl-5'-thioadenosine phosphorylase / adenosine deaminase: pgeF.
Hypoxanthine => Xanthine. Hypoxanthine + NAD+ + H2O <=> Xanthine + NADH + H+ (R01768, EC 1.17.1.4). Catalysed by xanthine dehydrogenase YagR molybdenum-binding subunit: H5J25_00535, H5J25_10465, H5J25_14965; xanthine dehydrogenase YagS FAD-binding subunit: H5J25_10470, H5J25_14970; xanthine dehydrogenase small subunit: xdhA; xanthine dehydrogenase large subunit: xdhB; xanthine dehydrogenase YagT iron-sulfur-binding subunit: paoA, H5J25_13590, H5J25_14975.
AMP => Adenine. AMP + H2O <=> Adenine + D-Ribose 5-phosphate (R00182, EC 3.2.2.4). Catalysed by AMP nucleosidase: H5J25_06740.
Adenine => Hypoxanthine. Adenine + H2O <=> Hypoxanthine + Ammonia (R01244, EC 3.5.4.2). Catalysed by adenine deaminase: H5J25_00990.
dGTP => Deoxyguanosine. dGTP + H2O <=> Deoxyguanosine + Triphosphate (R01856, EC 3.1.5.1). Catalysed by dGTPase: H5J25_12460.
dGMP <=> dGDP. ATP + dGMP <=> ADP + dGDP (R02090, EC 2.7.4.8). Catalysed by guanylate kinase: gmk.
CMP <=> CDP. ATP + CMP <=> ADP + CDP (R00512, EC 2.7.4.25). Catalysed by CMP/dCMP kinase: H5J25_11455.
Cytidine => Uridine. Cytidine + H2O <=> Uridine + Ammonia (R01878, EC 3.5.4.5). Catalysed by cytidine deaminase: H5J25_12320.
dUMP => dUDP. ATP + dUMP <=> ADP + dUDP (R02098, EC 2.7.4.9). Catalysed by dTMP kinase: H5J25_09225.
Deoxyuridine => dUMP. ATP + Deoxyuridine <=> ADP + dUMP (R02099, EC 2.7.1.21). Catalysed by thymidine kinase: H5J25_03460.
dCMP <=> dCDP. ATP + dCMP <=> ADP + dCDP (R01665, EC 2.7.4.25). Catalysed by CMP/dCMP kinase: H5J25_11455.
Deoxycytidine => Deoxyuridine. Deoxycytidine + H2O <=> Deoxyuridine + Ammonia (R02485, EC 3.5.4.5). Catalysed by cytidine deaminase: H5J25_12320.
dCTP => dUTP. dCTP + H2O <=> dUTP + Ammonia (R02325, EC 3.5.4.13). Catalysed by dCTP deaminase: H5J25_12335.
Thymidine => dTMP. ATP + Thymidine <=> ADP + dTMP (R01567, EC 2.7.1.21). Catalysed by thymidine kinase: H5J25_03460.
dTTP => dTMP. dTTP + H2O <=> dTMP + Diphosphate (R11323, EC 3.6.1.9, 3.6.1.-). Catalysed by nucleoside triphosphate diphosphatase: mazG (H5J25_09255); nucleoside triphosphate pyrophosphatase: maf (H5J25_03070), maf (H5J25_17755).
Adenosine <=> Adenine. Adenosine + Orthophosphate <=> Adenine + alpha-D-Ribose 1-phosphate (R01561, EC 2.4.2.1). Catalysed by purine-nucleoside/S-methyl-5'-thioadenosine phosphorylase / adenosine deaminase: pgeF.
ATP => AMP. ATP + H2O <=> AMP + Diphosphate (R00087, EC 3.6.1.9). Catalysed by nucleoside triphosphate diphosphatase: mazG.
GTP => GMP. GTP + H2O <=> GMP + Diphosphate (R00426, EC 3.6.1.9). Catalysed by nucleoside triphosphate diphosphatase: mazG.
UTP => UMP. UTP + H2O <=> UMP + Diphosphate (R00662, EC 3.6.1.9, 3.6.1.-). Catalysed by nucleoside triphosphate diphosphatase: mazG; nucleoside triphosphate pyrophosphatase: maf.
CTP => CMP. CTP + H2O <=> CMP + Diphosphate (R00515, EC 3.6.1.9, 3.6.1.-). Catalysed by nucleoside triphosphate diphosphatase: mazG; nucleoside triphosphate pyrophosphatase: maf.
XTP => Xanthosine 5'-phosphate. XTP + H2O <=> Xanthosine 5'-phosphate + Diphosphate (R02720, EC 3.6.1.66). Catalysed by XTP/dITP diphosphohydrolase: rdgB (H5J25_05060).
dIDP <=> dITP. ATP + dIDP <=> ADP + dITP (R03530, EC 2.7.4.6). Catalysed by nucleoside-diphosphate kinase: ndk.
dITP => 2'-Deoxyinosine 5'-phosphate. dITP + H2O <=> 2'-Deoxyinosine 5'-phosphate + Diphosphate (R03531, EC 3.6.1.66). Catalysed by XTP/dITP diphosphohydrolase: rdgB.
IDP <=> ITP. ATP + IDP <=> ADP + ITP (R00722, EC 2.7.4.6). Catalysed by nucleoside-diphosphate kinase: ndk.
dAMP <=> dADP. ATP + dAMP <=> ADP + dADP (R01547, EC 2.7.4.3). Catalysed by adenylate kinase: H5J25_06085.

The pathway described above: Nucleotide metabolism - Sphingomonas aliaeris
KEGG pathway sari01232
Class: Pathway map

[Modules complete in this genome]
Guanine ribonucleotide biosynthesis, IMP => GDP,GTP (M00050)
Pyrimidine ribonucleotide biosynthesis, UMP => UDP/UTP,CDP/CTP (M00052)
Deoxyribonucleotide biosynthesis, ADP/GDP/CDP/UDP => dATP/dGTP/dCTP/dUTP (M00053)
Pyrimidine deoxyribonucleotide biosynthesis, UDP => dTTP (M00938)
